One subsystem of Halomonas_RASTV3 (EnuhBlaise/Halomonas-elongata-Genome-Scale-Model), a genome-scale metabolic model of an organism or community that the file does not name: 101 reactions and 93 genes.
The model file names no subsystems; reactions are grouped by the subsystem or pathway that their identifiers have in BiGG, VMH, KEGG or MetaCyc, so a group may be only a fragment of its pathway.

reaction | equation | compartment | EC | gene rule | PMID
2-dehydro-D-gluconate reductase (NADH) | H+ + Nicotinamide adenine dinucleotide - reduced + 2-Dehydro-D-gluconate -> D-Gluconate + Nicotinamide adenine dinucleotide | cytosol | - | fig_6666666_879901_peg_864 | -
Gluconokinase | ATP + D-Gluconate -> 6-Phospho-D-gluconate + ADP + H+ | cytosol | 2.7.1.12 | fig_6666666_879901_peg_2541 | -
2-dehydro-D-gluconate reductase (NADPH) | H+ + Nicotinamide adenine dinucleotide phosphate - reduced + 2-Dehydro-D-gluconate -> D-Gluconate + Nicotinamide adenine dinucleotide phosphate | cytosol | 1.1.1.215 | fig_6666666_879901_peg_864 | -
2hh24dd hydratase | H2O + 2-Hydroxyhepta-2-4-dienedioate -> 2,4-Dihydroxyhept-2-enedioate | cytosol | - | - | -
2,4-dihydroxyhept-2-ene-1,7-dioic acid aldolase | 2,4-Dihydroxyhept-2-enedioate -> Pyruvate + Succinic semialdehyde | cytosol | 4.1.2.52 | fig_6666666_879901_peg_3101 | -
2-dehydro-3-deoxy-6-phosphogalactonate aldolase | 2-Dehydro-3-deoxy-D-galactonate 6-phosphate <-> Glyceraldehyde 3-phosphate + Pyruvate | cytosol | 4.1.2.55 | fig_6666666_879901_peg_2539 | -
Tagatose-bisphosphate aldolase | D-Tagatose 1,6-biphosphate <-> Dihydroxyacetone phosphate + Glyceraldehyde 3-phosphate | cytosol | 4.1.2.40 | - | -
Alkaline phosphatase | Dihydroxyacetone phosphate + H2O -> Dihydroxyacetone + Phosphate | cytosol | 3.1.3.2 | fig_6666666_879901_peg_1207 | -
Dihydroxyacetone phosphotransferase | Dihydroxyacetone + Phosphoenolpyruvate -> Dihydroxyacetone phosphate + Pyruvate | cytosol | 2.7.1.121 | fig_6666666_879901_peg_1610 and fig_6666666_879901_peg_2955 and fig_6666666_879901_peg_2956 | -
Glycerol-3-phosphate dehydrogenase (NADP) | Glycerol 3-phosphate + Nicotinamide adenine dinucleotide phosphate <-> Dihydroxyacetone phosphate + H+ + Nicotinamide adenine dinucleotide phosphate - reduced | cytosol | 1.1.1.94 | fig_6666666_879901_peg_474 | -
Methylisocitrate lyase | Methylisocitrate <-> Pyruvate + Succinate | cytosol | 4.1.3.30 | fig_6666666_879901_peg_2920 | -
3-oxoacid CoA-transferase (Succinyl-CoA: 3-methylbutanoate) | Succinyl-CoA + 3-Methylbutanoic acid <-> Succinate + Isovaleryl-CoA | cytosol | - | - | -
4-methyl-2-oxopentaoate dehydrogenase (ferredoxin) | 4-Methyl-2-oxopentanoate + Coenzyme A + Ferredoxin (oxidized form 4:2) <-> CO2 + H+ + Isovaleryl-CoA + Ferredoxin (reduced form 4:2) | cytosol | - | - | -
Arabinose-5-phosphate isomerase | D-Ribulose 5-phosphate <-> D-Arabinose 5-phosphate | cytosol | 5.3.1.13 | fig_6666666_879901_peg_3076 or fig_6666666_879901_peg_3663 | -
Alpha-amylase | 1,4-alpha-D-glucan -> Maltohexaose | cytosol | - | - | -
Maltodextrin glucosidase (maltohexaose) | H2O + Maltohexaose -> D-Glucose + Maltopentaose | cytosol | 3.2.1.20 | fig_6666666_879901_peg_2649 | -
Maltodextrin glucosidase (maltopentaose) | H2O + Maltopentaose -> D-Glucose + Maltotetraose | cytosol | 3.2.1.74 | fig_6666666_879901_peg_2649 | -
Maltodextrin glucosidase (maltotetraose) | H2O + Maltotetraose -> D-Glucose + Maltotriose | cytosol | - | fig_6666666_879901_peg_2649 | -
Maltodextrin glucosidase (maltotriose) | H2O + Maltotriose -> D-Glucose + Maltose | cytosol | 3.2.1.20 | fig_6666666_879901_peg_2649 | -
Acetyl-CoA:acetoacetyl-CoA transferase | Acetoacetate + Acetyl-CoA -> Acetoacetyl-CoA + Acetate | cytosol | 2.8.3.8 | fig_6666666_879901_peg_3267 | -
N-acetylmuramate 6-phosphate hydrolase | N-acetylmuramate 6-phosphate + H2O -> N-Acetyl-D-glucosamine 6-phosphate + D-Lactate | cytosol | 4.2.1.126 | - | -
N-acetylmannosamine 6-phosphate epimerase | N-Acetyl-D-mannosamine 6-phosphate <-> N-Acetyl-D-glucosamine 6-phosphate | cytosol | 5.1.3.9 | - | -
Adenosine hydrolase | Adenosine + H2O -> Adenine + D-Ribose | cytosol | 3.2.2.8 | fig_6666666_879901_peg_164 | -
Ribokinase | ATP + D-Ribose -> ADP + H+ + Alpha-D-Ribose 5-phosphate | cytosol | 2.7.1.15 | fig_6666666_879901_peg_165 | -
Phosphopentomutase | Alpha-D-Ribose 1-phosphate <-> Alpha-D-Ribose 5-phosphate | cytosol | 5.4.2, 5.4.2.2, 5.4.2.7 | fig_6666666_879901_peg_2211 | -
Alcohol dehydrogenase (glycerol) | D-Glyceraldehyde + H+ + Nicotinamide adenine dinucleotide - reduced <-> Glycerol + Nicotinamide adenine dinucleotide | cytosol | 1.1.1.72 | fig_6666666_879901_peg_1223 or fig_6666666_879901_peg_428 | -
Glycerol kinase | ATP + Glycerol -> ADP + Glycerol 3-phosphate + H+ | cytosol | 2.7.1.30 | fig_6666666_879901_peg_13 | -
Alcohol dehydrogenase (butanol) | Nicotinamide adenine dinucleotide + Butanol <-> Butanal + H+ + Nicotinamide adenine dinucleotide - reduced | cytosol | 1.1.1, 1.1.1.- | fig_6666666_879901_peg_1223 | -
Aldehyde dehydrogenase (butanal, NAD) | Butanal + H2O + Nicotinamide adenine dinucleotide -> Butyrate (n-C4:0) + 2 H+ + Nicotinamide adenine dinucleotide - reduced | cytosol | - | fig_6666666_879901_peg_3013 | -
Acetyl-CoA:butyrate-CoA transferase | Acetyl-CoA + Butyrate (n-C4:0) -> Acetate + Butanoyl-CoA | cytosol | 2.8.3.8 | fig_6666666_879901_peg_2884 or fig_6666666_879901_peg_3267 | -
Fatty acid oxidation (Butanoyl-CoA ) | Butanoyl-CoA + Flavin adenine dinucleotide oxidized + H2O + Nicotinamide adenine dinucleotide -> Acetoacetyl-CoA + Flavin adenine dinucleotide reduced + H+ + Nicotinamide adenine dinucleotide - reduced | cytosol | - | fig_6666666_879901_peg_3738 | -
Aldehyde dehydrogenase (phenylacetaldehyde, NAD) | H2O + Nicotinamide adenine dinucleotide + Phenylacetaldehyde <-> 2 H+ + Nicotinamide adenine dinucleotide - reduced + Phenylacetic acid | cytosol | 1.2.1.5 | fig_6666666_879901_peg_1084 or fig_6666666_879901_peg_1484 or fig_6666666_879901_peg_484 | -
Aldehyde dehydrogenase (propanal, NADP) | H2O + Nicotinamide adenine dinucleotide phosphate + Propanal -> 2 H+ + Nicotinamide adenine dinucleotide phosphate - reduced + Propionate (n-C3:0) | cytosol | - | fig_6666666_879901_peg_2631 or fig_6666666_879901_peg_957 | -
Acetate-CoA ligase (ADP-forming) | ATP + Coenzyme A + Propionate (n-C3:0) -> ADP + Phosphate + Propanoyl-CoA | cytosol | 6.2.1.13 | fig_6666666_879901_peg_2782 | -
2-methylcitrate synthase | H2O + Oxaloacetate + Propanoyl-CoA -> 2-Methylcitrate + Coenzyme A + H+ | cytosol | 2.3.3.5 | fig_6666666_879901_peg_2919 | -
2-methylcitrate dehydratase | 2-Methylcitrate -> Cis-2-Methylaconitate + H2O | cytosol | 4.2.1.79 | fig_6666666_879901_peg_2918 | -
2-methylisocitrate dehydratase | Cis-2-Methylaconitate + H2O <-> Methylisocitrate | cytosol | 4.2.1.99 | fig_6666666_879901_peg_2298 or fig_6666666_879901_peg_388 | -
Phosphate acetyltransferase | Phosphate + Propanoyl-CoA -> Coenzyme A + Propanoyl phosphate | cytosol | 2.3.1.8 | fig_6666666_879901_peg_2226 | -
Propionate kinase | ADP + Propanoyl phosphate <-> ATP + Propionate (n-C3:0) | cytosol | 2.7.2.15 | - | -
Allantoate amidohydrolase | Allantoate + 2 H+ + 2 H2O -> CO2 + 2 Ammonium + (-)-Ureidoglycolate | cytosol | 3.5.3.9 | fig_6666666_879901_peg_573 | -
N-acetyl-D-mannosamine kinase | N-Acetyl-D-mannosamine + ATP -> N-Acetyl-D-mannosamine 6-phosphate + ADP + H+ | cytosol | 2.7.1.60 | fig_6666666_879901_peg_850 | -
L-fucose isomerase | D Arabinose <-> D-Ribulose | cytosol | 5.3.1.3 | fig_6666666_879901_peg_2469 | -
L-arabinose isomerase | L-Arabinose <-> L-Ribulose | cytosol | 5.3.1.4 | - | -
L-ribulokinase (L-ribulose) | ATP + L-Ribulose -> ADP + H+ + L-Ribulose 5-phosphate | cytosol | 2.7.1.16 | fig_6666666_879901_peg_1805 | -
L-ribulose-phosphate 4-epimerase | L-Ribulose 5-phosphate <-> D-Xylulose 5-phosphate | cytosol | 5.1.3.4 | fig_6666666_879901_peg_1090 or fig_6666666_879901_peg_99 | -
Arginine deiminase | L-Arginine + H2O -> L-Citrulline + Ammonium | cytosol | 3.5.3.6 | fig_6666666_879901_peg_3913 | -
3,5-cyclic-nucleotide phosphodiesterase | H2O + Cyclic diguanosine monophosphate -> H+ + 5-Phosphoguanylyl(3->5)guanosine | cytosol | - | fig_6666666_879901_peg_1544 or fig_6666666_879901_peg_2443 or fig_6666666_879901_peg_2588 or fig_6666666_879901_peg_4035 | -
Cytidine hydrolase | Cytidine + H2O -> Cytosine + D-Ribose | cytosol | 3.2.2.8 | fig_6666666_879901_peg_164 | -
Diacetylchitobiose-6-phosphate hydrolase | Diacetylchitobiose-6-phosphate + H2O -> N-Acetyl-D-glucosamine + N-Acetyl-D-glucosamine 6-phosphate | cytosol | - | - | -
Beta-fructofuranosidase | H2O + Sucrose 6-phosphate -> D-Fructose + D-Glucose 6-phosphate | cytosol | 3.2.1.26 | fig_6666666_879901_peg_3765 | -
Hexokinase (D-fructose:ATP) | ATP + D-Fructose -> ADP + D-Fructose 6-phosphate + H+ | cytosol | 2.7.1.4 | fig_6666666_879901_peg_2706 | -
Mannitol-1-phosphate 5-dehydrogenase | D-Mannitol 1-phosphate + Nicotinamide adenine dinucleotide <-> D-Fructose 6-phosphate + H+ + Nicotinamide adenine dinucleotide - reduced | cytosol | 1.1.1.17 | - | -
Phosphoglucomutase | D-Glucose 1-phosphate <-> D-Glucose 6-phosphate | cytosol | 5.4.2.5 | fig_6666666_879901_peg_860 or fig_6666666_879901_peg_867 | -
Formyl-CoA Transferase | Formyl-CoA + Oxalate <-> Formate + Oxalyl-CoA | cytosol | 2.8.3.16 | fig_6666666_879901_peg_828 | -
Fructose-1-phosphate kinase | ATP + D-Fructose 1-phosphate -> ADP + D-Fructose 1,6-bisphosphate + H+ | cytosol | 2.7.1.56 | fig_6666666_879901_peg_2629 | -
Glycerol-2-phosphate phosphatase | Glycerol 2-phosphate + H2O -> Glycerol + Phosphate | cytosol | 3.1.3.19 | fig_6666666_879901_peg_1408 or fig_6666666_879901_peg_2887 | -
Galactarate dehydratase | D-Galactarate -> 5-Dehydro-4-deoxy-D-glucarate + H2O | cytosol | 4.2.1.42 | fig_6666666_879901_peg_482 | -
5-dehydro-4-deoxyglucarate aldolase | 5-Dehydro-4-deoxy-D-glucarate -> 2-Hydroxy-3-oxopropanoate + Pyruvate | cytosol | 4.1.2.20 | fig_6666666_879901_peg_3101 | -
Hydroxypyruvate isomerase | Hydroxypyruvate <-> 2-Hydroxy-3-oxopropanoate | cytosol | 5.3.1.22 | fig_6666666_879901_peg_1165 | -
Tartronate semialdehyde reductase | 2-Hydroxy-3-oxopropanoate + H+ + Nicotinamide adenine dinucleotide - reduced <-> (R)-Glycerate + Nicotinamide adenine dinucleotide | cytosol | 1.1.1.60 | fig_6666666_879901_peg_1164 or fig_6666666_879901_peg_1485 or fig_6666666_879901_peg_1640 | -
Galactonate dehydratase | D-Galactonate -> 2-Dehydro-3-deoxy-D-galactonate + H2O | cytosol | 4.2.1.6 | fig_6666666_879901_peg_2538 or fig_6666666_879901_peg_2539 | -
2-dehydro-3-deoxygalactonokinase | 2-Dehydro-3-deoxy-D-galactonate + ATP -> 2-Dehydro-3-deoxy-D-galactonate 6-phosphate + ADP + H+ | cytosol | 2.7.1.58 | fig_6666666_879901_peg_2540 | -
Aldose-1-epimerase | Beta D-Galactose -> D-Galactose | periplasm | 5.1.3.3 | fig_6666666_879901_peg_1678 | -
Glucarate dehydratase | D-Glucarate -> 5-Dehydro-4-deoxy-D-glucarate + H2O | cytosol | 4.2.1.40 | fig_6666666_879901_peg_483 | -
Galactitol-1-phosphate dehydrogenase | Galactitol 1-phosphate + Nicotinamide adenine dinucleotide <-> H+ + Nicotinamide adenine dinucleotide - reduced + D-Tagatose 6-phosphate | cytosol | 1.1.1.251, 1.1.1. | fig_6666666_879901_peg_3980 or fig_6666666_879901_peg_843 | -
Phosphofructokinase | ATP + D-Tagatose 6-phosphate -> ADP + H+ + D-Tagatose 1,6-biphosphate | cytosol | 2.7.1.56 | - | -
Hydroxypyruvate reductase (NADH) | H+ + Hydroxypyruvate + Nicotinamide adenine dinucleotide - reduced -> (R)-Glycerate + Nicotinamide adenine dinucleotide | cytosol | 1.1.1.81 | fig_6666666_879901_peg_166 or fig_6666666_879901_peg_2660 or fig_6666666_879901_peg_864 | -
Hydroxypyruvate reductase (NADPH) | H+ + Hydroxypyruvate + Nicotinamide adenine dinucleotide phosphate - reduced -> (R)-Glycerate + Nicotinamide adenine dinucleotide phosphate | cytosol | 1.1.1.81 | fig_6666666_879901_peg_2660 or fig_6666666_879901_peg_864 | -
Acetyl-CoA:hexanoate-CoA transferase | Acetyl-CoA + Hexanoate (n-C6:0) -> Acetate + Hexanoyl-CoA (n-C6:0CoA) | cytosol | 2.8.3.8 | fig_6666666_879901_peg_2884 or fig_6666666_879901_peg_3267 | -
Ketoinositol reductase | Myo-Inositol + Nicotinamide adenine dinucleotide phosphate <-> H+ + Nicotinamide adenine dinucleotide phosphate - reduced + 2-Inosose | cytosol | - | fig_6666666_879901_peg_3086 | -
B-galactosidase | H2O + Lactose -> D-Galactose + D-Glucose | cytosol | 3.2.1.23 | fig_6666666_879901_peg_413 | -
Galactokinase | ATP + D-Galactose <-> ADP + Alpha-D-Galactose 1-phosphate + H+ | cytosol | 2.7.1.6 | - | -
UDPglucose--hexose-1-phosphate uridylyltransferase | Alpha-D-Galactose 1-phosphate + UDPglucose <-> D-Glucose 1-phosphate + UDPgalactose | cytosol | 2.7.7.12 | - | -
UDPglucose 4-epimerase | UDPglucose <-> UDPgalactose | cytosol | 5.1.3.2 | fig_6666666_879901_peg_2750 or fig_6666666_879901_peg_490 or fig_6666666_879901_peg_597 | -
Lactaldehyde dehydrogenase | H2O + L-Lactaldehyde + Nicotinamide adenine dinucleotide -> 2 H+ + L-Lactate + Nicotinamide adenine dinucleotide - reduced | cytosol | 1.2.1.22 | fig_6666666_879901_peg_3013 or fig_6666666_879901_peg_3100 or fig_6666666_879901_peg_3687 or fig_6666666_879901_peg_428 | -
Lacaldehyde reductase (S-propane-1,2-diol forming) | H+ + L-Lactaldehyde + Nicotinamide adenine dinucleotide - reduced <-> (S)-Propane-1,2-diol + Nicotinamide adenine dinucleotide | cytosol | 1.1.1.77 | - | -
Malate decarboxylating oxidoreductase (decarboxylating) | D-Malate + Nicotinamide adenine dinucleotide -> CO2 + Nicotinamide adenine dinucleotide - reduced + Pyruvate | cytosol | 1.1.1.83 | fig_6666666_879901_peg_1203 | -
Mannonate oxidoreductase | D-Mannonate + Nicotinamide adenine dinucleotide <-> D-Fructuronate + H+ + Nicotinamide adenine dinucleotide - reduced | cytosol | 1.1.1.57 | fig_6666666_879901_peg_847 | -
Maltodextrin glucosidase (maltoheptaose) | H2O + Maltoheptaose -> D-Glucose + Maltohexaose | cytosol | 3.2.1.20 | fig_6666666_879901_peg_2649 | -
D-mannonate hydrolyase | D-Mannonate -> 2-Dehydro-3-deoxy-D-gluconate + H2O | cytosol | 4.2.1.8 | fig_6666666_879901_peg_848 | -
Phosphoglycolate phosphatase | 2-Phosphoglycolate + H2O -> Glycolate + Phosphate | cytosol | 3.1.3.18 | fig_6666666_879901_peg_339 or fig_6666666_879901_peg_520 | -
Glycolate oxidase | Glycolate + Ubiquinone-8 -> Glyoxylate + Ubiquinol-8 | cytosol | - | fig_6666666_879901_peg_1182 or (fig_6666666_879901_peg_1182 and fig_6666666_879901_peg_1183) or (fig_6666666_879901_peg_1182 and fig_6666666_879901_peg_1183 and fig_6666666_879901_peg_1184) | -
Glycolate oxidase | Glycolate + Menaquinone 8 -> Glyoxylate + Menaquinol 8 | cytosol | - | fig_6666666_879901_peg_1182 or fig_6666666_879901_peg_3206 or (fig_6666666_879901_peg_1182 and fig_6666666_879901_peg_1183) or (fig_6666666_879901_peg_1182 and fig_6666666_879901_peg_1183 and fig_6666666_879901_peg_1184) | -
Glycolate oxidase | 2-Demethylmenaquinone 8 + Glycolate -> 2-Demethylmenaquinol 8 + Glyoxylate | cytosol | - | fig_6666666_879901_peg_1182 or (fig_6666666_879901_peg_1182 and fig_6666666_879901_peg_1183) or (fig_6666666_879901_peg_1182 and fig_6666666_879901_peg_1183 and fig_6666666_879901_peg_1184) | -
Phosphomannomutase | D-Mannose 1-phosphate <-> D-Mannose 6-phosphate | cytosol | 5.4.2.8 | fig_6666666_879901_peg_2285 | -
Phosphopentomutase 2 (deoxyribose) | 2-Deoxy-D-ribose 1-phosphate <-> 2-Deoxy-D-ribose 5-phosphate | cytosol | 5.4.2.7 | fig_6666666_879901_peg_2211 | -
Deoxyribose-phosphate aldolase | 2-Deoxy-D-ribose 5-phosphate -> Acetaldehyde + Glyceraldehyde 3-phosphate | cytosol | 4.1.2.4 | fig_6666666_879901_peg_2213 | -
Aldehyde dehydrogenase (acetaldehyde, NAD) | Acetaldehyde + H2O + Nicotinamide adenine dinucleotide -> Acetate + 2 H+ + Nicotinamide adenine dinucleotide - reduced | cytosol | 1.2.1.5 | fig_6666666_879901_peg_1484 or fig_6666666_879901_peg_2631 or fig_6666666_879901_peg_3013 or fig_6666666_879901_peg_3225 or fig_6666666_879901_peg_3687 or fig_6666666_879901_peg_4076 or fig_6666666_879901_peg_566 or fig_6666666_879901_peg_582 or fig_6666666_879901_peg_957 | -
Aldehyde dehydrogenase (acetaldehyde, NADP) | Acetaldehyde + H2O + Nicotinamide adenine dinucleotide phosphate -> Acetate + 2 H+ + Nicotinamide adenine dinucleotide phosphate - reduced | cytosol | 1.2.1.5 | fig_6666666_879901_peg_2631 or fig_6666666_879901_peg_957 | -
Sucrose hydrolyzing enzyme | H2O + Sucrose -> D-Fructose + D-Glucose | cytosol | 3.2.1.48 | fig_6666666_879901_peg_2649 or fig_6666666_879901_peg_3765 | -
Taurine dioxygenase | 2-Oxoglutarate + O2 + Taurine -> Aminoacetaldehyde + CO2 + H+ + Sulfite + Succinate | cytosol | 1.14.11.17 | - | -
Trehalose-6-phosphate hydrolase | H2O + Alpha,alpha'-Trehalose 6-phosphate -> D-Glucose 6-phosphate + D-Glucose | cytosol | 3.2.1.93 | - | -
Alpha,alpha-trehalase | H2O + Trehalose -> 2 D-Glucose | cytosol | 3.2.1.28 | - | -
UDP-D-glucuronate pyrophosphohydrolase (periplasm) | H2O + UDP-D-glucuronate -> D-Glucuronate 1-phosphate + 2 H+ + UMP | periplasm | - | - | -
Uridine hydrolase | H2O + Uridine -> D-Ribose + Uracil | cytosol | 3.2.2.3 | fig_6666666_879901_peg_164 | -
Xylose isomerase | D-Xylose <-> D-Xylulose | cytosol | 5.3.1.5 | - | -
Xylulokinase | ATP + D-Xylulose -> ADP + H+ + D-Xylulose 5-phosphate | cytosol | 2.7.1.17 | fig_6666666_879901_peg_335 or fig_6666666_879901_peg_411 | -
Gamma-glutamyl-gamma aminobutyric acid dehydrogenase | Gamma-glutamyl-gamma-butyraldehyde + H2O + Nicotinamide adenine dinucleotide phosphate <-> Gamma-glutamyl-gamma aminobutyric acid + 2 H+ + Nicotinamide adenine dinucleotide phosphate - reduced | cytosol | 1.2.1.- | fig_6666666_879901_peg_3225 or fig_6666666_879901_peg_3687 | -
Gamma-glutamyl-gamma-aminobutyric acid hydrolase | Gamma-glutamyl-gamma aminobutyric acid + H2O -> 4-Aminobutanoate + L-Glutamate | cytosol | 3.5.1.94 | fig_6666666_879901_peg_3689 | -
Gamma glutamyl putrescine synthase | ATP + L-Glutamate + Putrescine -> ADP + Gamma-glutamyl-putrescine + H+ + Phosphate | cytosol | 6.3.1.11 | fig_6666666_879901_peg_3690 | -
Gamma glutamyl putrescine oxidase | Gamma-glutamyl-putrescine + H2O + O2 -> Gamma-glutamyl-gamma-butyraldehyde + Hydrogen peroxide + Ammonium | cytosol | - | fig_6666666_879901_peg_3700 | -

Subsystem: Alternate Carbon Metabolism